# Microbial metabolism in diverse environments - Mycobacterium avium subsp. paratuberculosis E93 (part 1 of 2)
KEGG pathway mavu01120
Organism: Mycobacterium avium subsp. paratuberculosis E93 (Prokaryotes > Bacteria > Actinomycetota > Mycobacterium)
Derived from the reference map by orthology, which does not show that the pathway is active here.
Class: Pathway map

## Pentose phosphate pathway (Pentose phosphate cycle) (module M00004, complete in this genome)
1) beta-D-Glucose 6-phosphate <=> D-Glucono-1,5-lactone 6-phosphate. beta-D-Glucose 6-phosphate + NADP+ <=> D-Glucono-1,5-lactone 6-phosphate + NADPH + H+ (R02736, EC 1.1.1.363, 1.1.1.49). Catalysed by glucose-6-phosphate 1-dehydrogenase: RE97_05690, RE97_13310. Alternatively: beta-D-Glucose 6-phosphate + NAD+ <=> D-Glucono-1,5-lactone 6-phosphate + NADH + H+ (R10907, EC 1.1.1.363). Catalysed by glucose-6-phosphate 1-dehydrogenase: RE97_05690, RE97_13310.
2) D-Glucono-1,5-lactone 6-phosphate <=> 6-Phospho-D-gluconate. D-Glucono-1,5-lactone 6-phosphate + H2O <=> 6-Phospho-D-gluconate (R02035, EC 3.1.1.31). Catalysed by 6-phosphogluconolactonase: RE97_13320.
3) 6-Phospho-D-gluconate <=> D-Ribulose 5-phosphate. 6-Phospho-D-gluconate + NADP+ <=> D-Ribulose 5-phosphate + CO2 + NADPH + H+ (R01528, EC 1.1.1.44). Catalysed by 6-phosphogluconate dehydrogenase: RE97_05695, RE97_11360. Alternatively: 6-Phospho-D-gluconate + NAD+ <=> D-Ribulose 5-phosphate + CO2 + NADH + H+ (R10221, EC 1.1.1.343). Catalysed by 6-phosphogluconate dehydrogenase: RE97_05695, RE97_11360.
4) D-Ribulose 5-phosphate <=> D-Xylulose 5-phosphate (R01529, EC 5.1.3.1). Catalysed by ribulose-phosphate 3-epimerase: RE97_13505.
5) From the product of step 3: D-Ribulose 5-phosphate <=> D-Ribose 5-phosphate. D-Ribose 5-phosphate <=> D-Ribulose 5-phosphate (R01056, EC 5.3.1.6). Catalysed by ribose 5-phosphate isomerase B: RE97_07660.
6) D-Ribose 5-phosphate + D-Xylulose 5-phosphate <=> Sedoheptulose 7-phosphate + D-Glyceraldehyde 3-phosphate. Sedoheptulose 7-phosphate + D-Glyceraldehyde 3-phosphate <=> D-Ribose 5-phosphate + D-Xylulose 5-phosphate (R01641, EC 2.2.1.1). Catalysed by transketolase: RE97_13300.
7) Sedoheptulose 7-phosphate + D-Glyceraldehyde 3-phosphate <=> D-Erythrose 4-phosphate + D-Fructose 6-phosphate (R08575, EC 2.2.1.2). Catalysed by transaldolase: RE97_13305.
8) D-Erythrose 4-phosphate + D-Xylulose 5-phosphate <=> D-Fructose 6-phosphate + D-Glyceraldehyde 3-phosphate. D-Fructose 6-phosphate + D-Glyceraldehyde 3-phosphate <=> D-Erythrose 4-phosphate + D-Xylulose 5-phosphate (R01067, EC 2.2.1.1). Catalysed by transketolase: RE97_13300.
9) D-Fructose 6-phosphate <=> alpha-D-Glucose 6-phosphate. alpha-D-Glucose 6-phosphate <=> D-Fructose 6-phosphate (R13199, EC 5.3.1.9). Catalysed by glucose-6-phosphate isomerase: RE97_14765.
10) alpha-D-Glucose 6-phosphate <=> beta-D-Glucose 6-phosphate (R02739, EC 5.3.1.9). Catalysed by glucose-6-phosphate isomerase: RE97_14765.

## Trans-cinnamate degradation, trans-cinnamate => acetyl-CoA (module M00545, complete in this genome)
1) trans-Cinnamate <=> cis-3-(3-Carboxyethenyl)-3,5-cyclohexadiene-1,2-diol. trans-Cinnamate + Oxygen + NADH + H+ <=> cis-3-(3-Carboxyethenyl)-3,5-cyclohexadiene-1,2-diol + NAD+ (R06783, EC 1.14.12.19). Catalysed by 3-phenylpropionate/trans-cinnamate dioxygenase ferredoxin reductase component: RE97_11250.
2) cis-3-(3-Carboxyethenyl)-3,5-cyclohexadiene-1,2-diol <=> trans-2,3-Dihydroxycinnamate. Reaction R06785. No gene is listed for this step.
3) From the substrate of step 1: trans-Cinnamate => trans-3-Hydroxycinnamate. Reaction R06781. No gene is listed for this step.
4) trans-3-Hydroxycinnamate <=> trans-2,3-Dihydroxycinnamate. trans-3-Hydroxycinnamate + Oxygen + NADH + H+ <=> trans-2,3-Dihydroxycinnamate + H2O + NAD+ (R06787, EC 1.14.13.127). Catalysed by 3-(3-hydroxy-phenyl)propionate hydroxylase: RE97_15740.
5) trans-2,3-Dihydroxycinnamate <=> 2-Hydroxy-6-ketononatrienedioate. trans-2,3-Dihydroxycinnamate + Oxygen <=> 2-Hydroxy-6-ketononatrienedioate (R06788, EC 1.13.11.16). Catalysed by 2,3-dihydroxyphenylpropionate 1,2-dioxygenase: mhpB (RE97_15735).
6) 2-Hydroxy-6-ketononatrienedioate <=> 2-Hydroxy-2,4-pentadienoate. 2-Hydroxy-6-ketononatrienedioate + H2O <=> 2-Hydroxy-2,4-pentadienoate + Fumarate (R06789, EC 3.7.1.14). Catalysed by 2-hydroxy-6-oxonona-2,4-dienedioate hydrolase: RE97_15500, RE97_15745.
7) 2-Hydroxy-2,4-pentadienoate <=> 4-Hydroxy-2-oxopentanoate. 2-Hydroxy-2,4-pentadienoate + H2O <=> 4-Hydroxy-2-oxopentanoate (R02601, EC 4.2.1.80). Catalysed by 2-keto-4-pentenoate hydratase: RE97_16580.
8) 4-Hydroxy-2-oxopentanoate <=> Acetaldehyde. Acetaldehyde + Pyruvate <=> 4-Hydroxy-2-oxopentanoate (R00750, EC 4.1.3.39). Catalysed by 4-hydroxy 2-oxovalerate aldolase: RE97_16570.
9) Acetaldehyde <=> Acetyl-CoA. Acetaldehyde + CoA + NAD+ <=> Acetyl-CoA + NADH + H+ (R00228, EC 1.2.1.10). Catalysed by acetaldehyde dehydrogenase: RE97_16575.

## Methylcitrate cycle (module M00982, complete in this genome)
1) Oxaloacetate + Propanoyl-CoA <=> 2-Methylcitrate. 2-Methylcitrate + CoA <=> Propanoyl-CoA + Oxaloacetate + H2O (R00931, EC 2.3.3.5). Catalysed by 2-methylcitrate synthase: RE97_17805.
2) 2-Methylcitrate <=> 2-Methyl-trans-aconitate. Reaction R11263. No gene is listed for this step.
3) 2-Methyl-trans-aconitate <=> (Z)-But-2-ene-1,2,3-tricarboxylate. Reaction R11264. No gene is listed for this step.
  Alternative to steps 2-3: 2-Methylcitrate <=> (Z)-But-2-ene-1,2,3-tricarboxylate. 2-Methylcitrate <=> (Z)-But-2-ene-1,2,3-tricarboxylate + H2O (R04424, EC 4.2.1.79). Catalysed by 2-methylcitrate dehydratase: RE97_17795.
4) (Z)-But-2-ene-1,2,3-tricarboxylate <=> (2S,3R)-3-Hydroxybutane-1,2,3-tricarboxylate. (2S,3R)-3-Hydroxybutane-1,2,3-tricarboxylate <=> (Z)-But-2-ene-1,2,3-tricarboxylate + H2O (R04425, EC 4.2.1.99). Catalysed by aconitate hydratase A / 2-methylisocitrate dehydratase: acnA (RE97_13180).
5) (2S,3R)-3-Hydroxybutane-1,2,3-tricarboxylate <=> Succinate. (2S,3R)-3-Hydroxybutane-1,2,3-tricarboxylate <=> Pyruvate + Succinate (R00409, EC 4.1.3.30). Catalysed by isocitrate/methylisocitrate lyase: RE97_10935, RE97_20305; methylisocitrate lyase: RE97_17800.
6) Succinate <=> Fumarate. Quinone + Succinate <=> Hydroquinone + Fumarate (R02164, EC 1.3.5.1). Catalysed by succinate dehydrogenase flavoprotein subunit: sdhA (RE97_00345), RE97_01610; succinate dehydrogenase iron-sulfur subunit: RE97_00350, RE97_01605; succinate dehydrogenase cytochrome b subunit: RE97_01620; succinate dehydrogenase membrane anchor subunit: RE97_01615.
7) Fumarate <=> (S)-Malate. (S)-Malate <=> Fumarate + H2O (R01082, EC 4.2.1.2). Catalysed by fumarate hydratase, class II: aspA (RE97_05575).
8) (S)-Malate <=> Oxaloacetate. (S)-Malate + NAD+ <=> Oxaloacetate + NADH + H+ (R00342, EC 1.1.1.37). Catalysed by malate dehydrogenase: RE97_06330. Alternatively: (S)-Malate + Quinone <=> Oxaloacetate + Hydroquinone (R00361, EC 1.1.5.4). Catalysed by malate dehydrogenase (quinone): RE97_04345.

## Assimilatory sulfate reduction, sulfate => H2S (module M00176, complete in this genome)
1) Sulfate <=> Adenylyl sulfate. ATP + Sulfate <=> Diphosphate + Adenylyl sulfate (R00529, EC 2.7.7.4). Catalysed by bifunctional enzyme CysN/CysC: RE97_06610; sulfate adenylyltransferase subunit 2: RE97_06605; sulfate adenylyltransferase: RE97_06035.
2) Adenylyl sulfate <=> 3'-Phosphoadenylyl sulfate. ATP + Adenylyl sulfate <=> ADP + 3'-Phosphoadenylyl sulfate (R00509, EC 2.7.1.25). Catalysed by adenylylsulfate kinase: RE97_06030; bifunctional enzyme CysN/CysC: RE97_06610.
3) 3'-Phosphoadenylyl sulfate <=> Sulfite. Thioredoxin + 3'-Phosphoadenylyl sulfate <=> Thioredoxin disulfide + Sulfite + Adenosine 3',5'-bisphosphate (R02021, EC 1.8.4.8). Catalysed by phosphoadenosine phosphosulfate reductase: RE97_08055, RE97_08945.
4) Sulfite <=> Hydrogen sulfide. Hydrogen sulfide + 3 NADP+ + 3 H2O <=> Sulfite + 3 NADPH + 3 H+ (R00858, EC 1.8.1.2). Catalysed by sulfite reductase (NADPH) flavoprotein alpha-component: RE97_08595. Alternatively: Hydrogen sulfide + 6 Oxidized ferredoxin + 3 H2O <=> Sulfite + 6 Reduced ferredoxin + 6 H+ (R00859, EC 1.8.7.1). Catalysed by sulfite reductase (ferredoxin): RE97_08060, RE97_08950.

## Phosphate acetyltransferase-acetate kinase pathway, acetyl-CoA => acetate (module M00579, complete in this genome)
1) Acetyl-CoA <=> Acetyl phosphate. Acetyl-CoA + Orthophosphate <=> CoA + Acetyl phosphate (R00230, EC 2.3.1.8). Catalysed by phosphate acetyltransferase: RE97_19920.
2) Acetyl phosphate <=> Acetate. ATP + Acetate <=> ADP + Acetyl phosphate (R00315, EC 2.7.2.1). Catalysed by acetate kinase: RE97_19925.

## Reductive citrate cycle (Arnon-Buchanan cycle) (module M00173, partly present)
1) Acetyl-CoA <=> Pyruvate. 2 Reduced ferredoxin + Acetyl-CoA + CO2 + 2 H+ <=> 2 Oxidized ferredoxin + Pyruvate + CoA (R01196, EC 1.2.7.11). Catalysed by 2-oxoglutarate/2-oxoacid ferredoxin oxidoreductase subunit alpha: RE97_07710; 2-oxoglutarate/2-oxoacid ferredoxin oxidoreductase subunit beta: RE97_07715.
2) Pyruvate <=> Phosphoenolpyruvate. ATP + Pyruvate + Orthophosphate <=> AMP + Phosphoenolpyruvate + Diphosphate (R00206, EC 2.7.9.1). Catalysed by pyruvate, orthophosphate dikinase: RE97_05725.
3) Phosphoenolpyruvate <=> Oxaloacetate. Orthophosphate + Oxaloacetate <=> H2O + Phosphoenolpyruvate + CO2 (R00345, EC 4.1.1.31). Catalysed by phosphoenolpyruvate carboxylase: RE97_13345.
  Alternative to steps 2-3: Pyruvate <=> Oxaloacetate. ATP + Pyruvate + HCO3- <=> ADP + Orthophosphate + Oxaloacetate (R00344, EC 6.4.1.1). Catalysed by pyruvate carboxylase: RE97_17810.
4) Oxaloacetate <=> (S)-Malate. Reaction R00342 (RE97_06330), as in step 8 of module M00982.
5) (S)-Malate <=> Fumarate. Reaction R01082 (aspA), as in step 7 of module M00982.
6) Fumarate <=> Succinate. Reaction R02164 (sdhA, RE97_01610, RE97_00350, RE97_01605, RE97_01620, RE97_01615), as in step 6 of module M00982.
7) Succinate <=> Succinyl-CoA. ATP + Succinate + CoA <=> ADP + Orthophosphate + Succinyl-CoA (R00405, EC 6.2.1.5). Catalysed by succinyl-CoA synthetase alpha subunit: RE97_14735; succinyl-CoA synthetase beta subunit: RE97_14740.
8) Succinyl-CoA <=> 2-Oxoglutarate. 2 Reduced ferredoxin + Succinyl-CoA + CO2 + 2 H+ <=> 2 Oxidized ferredoxin + 2-Oxoglutarate + CoA (R01197, EC 1.2.7.11, 1.2.7.3). Catalysed by 2-oxoglutarate/2-oxoacid ferredoxin oxidoreductase subunit alpha: RE97_07710; 2-oxoglutarate/2-oxoacid ferredoxin oxidoreductase subunit beta: RE97_07715.
9) 2-Oxoglutarate <=> Isocitrate. Isocitrate + NADP+ <=> 2-Oxoglutarate + CO2 + NADPH + H+ (R00267, EC 1.1.1.42). Catalysed by isocitrate dehydrogenase: RE97_01540, RE97_01545.
10) Isocitrate <=> cis-Aconitate. Isocitrate <=> cis-Aconitate + H2O (R01900, EC 4.2.1.3). Catalysed by aconitate hydratase: acnA.
11) cis-Aconitate <=> Citrate. Citrate <=> cis-Aconitate + H2O (R01325, EC 4.2.1.3). Catalysed by aconitate hydratase: acnA.
12) Citrate <=> (3S)-Citryl-CoA. Reaction R01322. No gene is listed for this step.
13) (3S)-Citryl-CoA <=> Oxaloacetate + Acetyl-CoA. Reaction R00354. No gene is listed for this step.

## Reductive pentose phosphate cycle (Calvin cycle) (module M00165, partly present)
1) CO2 + D-Ribulose 1,5-bisphosphate <=> 3-Phospho-D-glycerate. Reaction R00024. No gene is listed for this step.
2) 3-Phospho-D-glycerate <=> 3-Phospho-D-glyceroyl phosphate. ATP + 3-Phospho-D-glycerate <=> ADP + 3-Phospho-D-glyceroyl phosphate (R01512, EC 2.7.2.3). Catalysed by phosphoglycerate kinase: pgk (RE97_13365).
3) 3-Phospho-D-glyceroyl phosphate <=> D-Glyceraldehyde 3-phosphate. D-Glyceraldehyde 3-phosphate + Orthophosphate + NAD+ <=> 3-Phospho-D-glyceroyl phosphate + NADH + H+ (R01061, EC 1.2.1.12). Catalysed by glyceraldehyde 3-phosphate dehydrogenase (phosphorylating): RE97_13370.
4) D-Glyceraldehyde 3-phosphate <=> Glycerone phosphate (R01015, EC 5.3.1.1). Catalysed by triosephosphate isomerase (TIM): RE97_13360.
5) D-Glyceraldehyde 3-phosphate + Glycerone phosphate <=> D-Fructose 1,6-bisphosphate. D-Fructose 1,6-bisphosphate <=> Glycerone phosphate + D-Glyceraldehyde 3-phosphate (R01068, EC 4.1.2.13). Catalysed by fructose-bisphosphate aldolase, class I: RE97_22080.
6) D-Fructose 1,6-bisphosphate <=> D-Fructose 6-phosphate. D-Fructose 1,6-bisphosphate + H2O <=> D-Fructose 6-phosphate + Orthophosphate (R00762, EC 3.1.3.11). Catalysed by fructose-1,6-bisphosphatase II: RE97_05580.
7) D-Fructose 6-phosphate + D-Glyceraldehyde 3-phosphate <=> D-Erythrose 4-phosphate + D-Xylulose 5-phosphate. Reaction R01067 (RE97_13300), as in step 8 of module M00004.
8) D-Erythrose 4-phosphate + Glycerone phosphate <=> Sedoheptulose 1,7-bisphosphate. Sedoheptulose 1,7-bisphosphate <=> Glycerone phosphate + D-Erythrose 4-phosphate (R01829, EC 4.1.2.13). Catalysed by fructose-bisphosphate aldolase, class I: RE97_22080.
9) From the product of step 7: D-Erythrose 4-phosphate + D-Fructose 6-phosphate <=> Sedoheptulose 7-phosphate + D-Glyceraldehyde 3-phosphate. Reaction R08575 (RE97_13305), as in step 7 of module M00004.
10) From the product of step 8: Sedoheptulose 1,7-bisphosphate <=> Sedoheptulose 7-phosphate. Reaction R01845. No gene is listed for this step.
11) Sedoheptulose 7-phosphate + D-Glyceraldehyde 3-phosphate <=> D-Ribose 5-phosphate + D-Xylulose 5-phosphate. Reaction R01641 (RE97_13300), as in step 6 of module M00004.
12) D-Ribose 5-phosphate <=> D-Ribulose 5-phosphate. Reaction R01056 (RE97_07660), as in step 5 of module M00004.
13) From the product of step 11: D-Xylulose 5-phosphate <=> D-Ribulose 5-phosphate. Reaction R01529 (RE97_13505), as in step 4 of module M00004.
14) D-Ribulose 5-phosphate <=> D-Ribulose 1,5-bisphosphate. Reaction R01523. No gene is listed for this step.

## F420 biosynthesis, archaea (module M00378, partly present)
1) 5-Amino-6-(1-D-ribitylamino)uracil <=> 5-Amino-5-(4-hydroxybenzyl)-6-(D-ribitylimino)-5,6-dihydrouracil. 5-Amino-6-(1-D-ribitylamino)uracil + L-Tyrosine + S-Adenosyl-L-methionine <=> 5-Amino-5-(4-hydroxybenzyl)-6-(D-ribitylimino)-5,6-dihydrouracil + Iminoglycine + L-Methionine + 5'-Deoxyadenosine (R12161, EC 2.5.1.147). Catalysed by FO synthase: fbiC (RE97_05975).
2) 5-Amino-5-(4-hydroxybenzyl)-6-(D-ribitylimino)-5,6-dihydrouracil <=> 7,8-Didemethyl-8-hydroxy-5-deazariboflavin. 5-Amino-5-(4-hydroxybenzyl)-6-(D-ribitylimino)-5,6-dihydrouracil + S-Adenosyl-L-methionine <=> 7,8-Didemethyl-8-hydroxy-5-deazariboflavin + Ammonia + L-Methionine + 5'-Deoxyadenosine (R12162, EC 4.3.1.32). Catalysed by FO synthase: fbiC.
3) New starting compound: (2S)-2-Phospholactate <=> (2S)-Lactyl-2-diphospho-5'-guanosine. (2S)-2-Phospholactate + GTP <=> (2S)-Lactyl-2-diphospho-5'-guanosine + Diphosphate (R09397, EC 2.7.7.68). Catalysed by 2-phospho-L-lactate/phosphoenolpyruvate guanylyltransferase: RE97_03825.
4) (2S)-Lactyl-2-diphospho-5'-guanosine + 7,8-Didemethyl-8-hydroxy-5-deazariboflavin <=> Coenzyme F420-0. 7,8-Didemethyl-8-hydroxy-5-deazariboflavin + (2S)-Lactyl-2-diphospho-5'-guanosine <=> Coenzyme F420-0 + GMP (R09398, EC 2.7.8.28). Catalysed by LPPG:FO 2-phospho-L-lactate transferase: RE97_01960.
5) Coenzyme F420-0 <=> Coenzyme F420-1. Coenzyme F420-0 + GTP + L-Glutamate <=> Coenzyme F420-1 + GDP + Orthophosphate (R09399, EC 6.3.2.31). Catalysed by dehydro coenzyme F420 reductase / coenzyme F420-0:L-glutamate ligase / coenzyme F420-1:gamma-L-glutamate ligase: RE97_01955.
6) Coenzyme F420-1 <=> Coenzyme F420. Coenzyme F420-1 + GTP + L-Glutamate <=> Coenzyme F420 + GDP + Orthophosphate (R09400, EC 6.3.2.34). Catalysed by dehydro coenzyme F420 reductase / coenzyme F420-0:L-glutamate ligase / coenzyme F420-1:gamma-L-glutamate ligase: RE97_01955.

## Dissimilatory nitrate reduction, nitrate => ammonia (module M00530, partly present)
1) Nitrate <=> Nitrite. Nitrite + Acceptor + H2O <=> Nitrate + Reduced acceptor (R00798, EC 1.7.99.-). Catalysed by nitrate reductase / nitrite oxidoreductase, alpha subunit: RE97_05930; nitrate reductase / nitrite oxidoreductase, beta subunit: narY (RE97_05935); nitrate reductase gamma subunit: RE97_05945. Alternatively: Nitrate + Hydroquinone <=> Nitrite + Quinone + H2O (R09497, EC 1.7.5.1). Catalysed by nitrate reductase / nitrite oxidoreductase, alpha subunit: RE97_05930; nitrate reductase / nitrite oxidoreductase, beta subunit: narY; nitrate reductase gamma subunit: RE97_05945.
2) Nitrite <=> Ammonia. Ammonia + 3 NAD+ + 2 H2O <=> Nitrite + 3 NADH + 3 H+ (R00787, EC 1.7.1.15). Catalysed by nitrite reductase (NADH) large subunit: RE97_00325.

## Further reactions
  Acetyl-CoA <=> Malonyl-CoA. ATP + Acetyl-CoA + HCO3- <=> ADP + Orthophosphate + Malonyl-CoA (R00742, EC 6.4.1.2). Catalysed by acetyl-CoA carboxylase biotin carboxyl carrier protein: RE97_02230; acetyl-CoA/propionyl-CoA/long-chain acyl-CoA carboxylase, biotin carboxylase, biotin carboxyl carrier protein: RE97_01810; acetyl-CoA/propionyl-CoA carboxylase carboxyl transferase subunit: RE97_09125.
  3-Hydroxypropionyl-CoA <=> Propenoyl-CoA. 3-Hydroxypropionyl-CoA <=> Propenoyl-CoA + H2O (R03045, EC 4.2.1.17). Catalysed by enoyl-CoA hydratase: RE97_03470, RE97_07540, RE97_13200, RE97_14095; 3-hydroxyacyl-CoA dehydrogenase / enoyl-CoA hydratase / 3-hydroxybutyryl-CoA epimerase: RE97_10560, RE97_15245.
  Propanoyl-CoA <=> (S)-Methylmalonyl-CoA. ATP + Propanoyl-CoA + HCO3- <=> ADP + Orthophosphate + (S)-Methylmalonyl-CoA (R01859, EC 6.4.1.3). Catalysed by acetyl-CoA/propionyl-CoA/long-chain acyl-CoA carboxylase, biotin carboxylase, biotin carboxyl carrier protein: RE97_01810; acetyl-CoA/propionyl-CoA carboxylase carboxyl transferase subunit: RE97_09125; propionyl-CoA/long-chain acyl-CoA carboxylase carboxyl transferase subunit: RE97_01835; acyl-CoA carboxylase epsilon subunit: RE97_01830.
  (S)-Methylmalonyl-CoA <=> (R)-Methylmalonyl-CoA. (R)-Methylmalonyl-CoA <=> (S)-Methylmalonyl-CoA (R02765, EC 5.1.99.1). Catalysed by methylmalonyl-CoA/ethylmalonyl-CoA epimerase: RE97_06870.
  (R)-Methylmalonyl-CoA <=> Succinyl-CoA (R00833, EC 5.4.99.2). Catalysed by methylmalonyl-CoA mutase: RE97_13060, RE97_13065; methylmalonyl-CoA mutase, N-terminal domain: RE97_15845; methylmalonyl-CoA mutase, C-terminal domain: RE97_15840.
  2-Methylfumaryl-CoA <=> 3-Methylfumaryl-CoA (R09283, EC 5.4.1.3). Catalysed by 2-methylfumaryl-CoA isomerase: RE97_07025.
  Crotonoyl-CoA <=> (S)-3-Hydroxybutanoyl-CoA. (S)-3-Hydroxybutanoyl-CoA <=> Crotonoyl-CoA + H2O (R03026, EC 4.2.1.17). Catalysed by enoyl-CoA hydratase: RE97_03470, RE97_07540, RE97_13200, RE97_14095; 3-hydroxyacyl-CoA dehydrogenase / enoyl-CoA hydratase / 3-hydroxybutyryl-CoA epimerase: RE97_10560, RE97_15245.
  (S)-3-Hydroxybutanoyl-CoA <=> Acetoacetyl-CoA. (S)-3-Hydroxybutanoyl-CoA + NAD+ <=> Acetoacetyl-CoA + NADH + H+ (R01975, EC 1.1.1.35). Catalysed by 3-hydroxyacyl-CoA dehydrogenase / enoyl-CoA hydratase / 3-hydroxybutyryl-CoA epimerase: RE97_10560, RE97_15245.
  Acetoacetyl-CoA <=> Acetyl-CoA. 2 Acetyl-CoA <=> CoA + Acetoacetyl-CoA (R00238, EC 2.3.1.16, 2.3.1.9). Catalysed by acetyl-CoA C-acetyltransferase: RE97_00375, RE97_06875, RE97_07020, RE97_07135, RE97_10565, RE97_11260, RE97_14730, RE97_15250, RE97_16525, RE97_16630, RE97_16685; acetyl-CoA acyltransferase: RE97_02150, RE97_04475, RE97_05810, RE97_08825, RE97_15585, RE97_15780.
  (2S)-Ethylmalonyl-CoA <=> (2R)-Ethylmalonyl-CoA (R09979, EC 5.1.99.1). Catalysed by methylmalonyl-CoA/ethylmalonyl-CoA epimerase: RE97_06870.
  Oxaloacetate + Acetyl-CoA <=> Citrate. Citrate + CoA <=> Acetyl-CoA + H2O + Oxaloacetate (R00351, EC 2.3.3.1, 2.3.3.5). Catalysed by citrate synthase: RE97_15055, RE97_15065, RE97_17805.
  Isocitrate <=> Oxalosuccinate. Isocitrate + NADP+ <=> Oxalosuccinate + NADPH + H+ (R01899, EC 1.1.1.42). Catalysed by isocitrate dehydrogenase: RE97_01540, RE97_01545.
  Oxalosuccinate <=> 2-Oxoglutarate. Oxalosuccinate <=> 2-Oxoglutarate + CO2 (R00268, EC 1.1.1.42). Catalysed by isocitrate dehydrogenase: RE97_01540, RE97_01545.
  2-Oxoglutarate <=> L-Glutamate. L-Glutamate + NADP+ + H2O <=> 2-Oxoglutarate + Ammonia + NADPH + H+ (R00248, EC 1.4.1.13). Catalysed by glutamate synthase (NADPH) large chain: RE97_18430; glutamate synthase (NADPH) small chain: gltD (RE97_18425).
  5-Aminopentanoate <=> 5-Oxopentanoate. 5-Aminopentanoate + 2-Oxoglutarate <=> 5-Oxopentanoate + L-Glutamate (R02274, EC 2.6.1.48). Catalysed by 4-aminobutyrate aminotransferase / (S)-3-amino-2-methylpropionate transaminase / 5-aminovalerate transaminase: RE97_13975.
  5-Oxopentanoate <=> Glutarate. 5-Oxopentanoate + NAD+ + H2O <=> Glutarate + NADH + H+ (R02401, EC 1.2.1.20). Catalysed by succinate-semialdehyde dehydrogenase / glutarate-semialdehyde dehydrogenase: RE97_00475.
  Glutaryl-CoA <=> Crotonoyl-CoA. Glutaryl-CoA + Electron-transferring flavoprotein <=> Crotonoyl-CoA + Reduced electron-transferring flavoprotein + CO2 (R02488, EC 1.3.8.6). Catalysed by glutaryl-CoA dehydrogenase: RE97_19885.
  L-2-Aminoadipate 6-semialdehyde <=> L-2-Aminoadipate (R13037). Catalysed by L-aminoadipate-semialdehyde dehydrogenase: RE97_01765.
  Glycine <=> L-Serine. 5,10-Methylenetetrahydrofolate + Glycine + H2O <=> Tetrahydrofolate + L-Serine (R00945, EC 2.1.2.1). Catalysed by glycine hydroxymethyltransferase: RE97_05545.
  D-Glycerate <=> 2-Phospho-D-glycerate. D-Glycerate + ATP <=> 2-Phospho-D-glycerate + ADP (R08572, EC 2.7.1.165). Catalysed by glycerate 2-kinase: RE97_09410.
  2-Phospho-D-glycerate <=> Phosphoenolpyruvate. 2-Phospho-D-glycerate <=> Phosphoenolpyruvate + H2O (R00658, EC 4.2.1.11). Catalysed by enolase 1/2/3: RE97_03235, RE97_14260.
  2-(1,2-Epoxy-1,2-dihydrophenyl)acetyl-CoA <=> 2-Oxepin-2(3H)-ylideneacetyl-CoA (R09837, EC 5.3.3.18). Catalysed by 2-(1,2-epoxy-1,2-dihydrophenyl)acetyl-CoA isomerase: RE97_07070.
  3-Oxo-5,6-dehydrosuberyl-CoA <=> 5-Carboxy-2-pentenoyl-CoA. 3-Oxo-5,6-dehydrosuberyl-CoA + CoA <=> 5-Carboxy-2-pentenoyl-CoA + Acetyl-CoA (R09839, EC 2.3.1.223). Catalysed by 2-(1,2-epoxy-1,2-dihydrophenyl)acetyl-CoA isomerase: RE97_07070.
  5-Carboxy-2-pentenoyl-CoA <=> (3S)-3-Hydroxyadipyl-CoA. 5-Carboxy-2-pentenoyl-CoA + H2O <=> (3S)-3-Hydroxyadipyl-CoA (R06942, EC 4.2.1.17). Catalysed by enoyl-CoA hydratase: RE97_03470, RE97_07540, RE97_13200, RE97_14095; 3-hydroxyacyl-CoA dehydrogenase / enoyl-CoA hydratase / 3-hydroxybutyryl-CoA epimerase: RE97_10560, RE97_15245.
  (3S)-3-Hydroxyadipyl-CoA <=> 3-Oxoadipyl-CoA. (3S)-3-Hydroxyadipyl-CoA + NAD+ <=> 3-Oxoadipyl-CoA + NADH + H+ (R06941, EC 1.1.1.157, 1.1.1.35). Catalysed by 3-hydroxybutyryl-CoA dehydrogenase: RE97_20310; 3-hydroxyacyl-CoA dehydrogenase / enoyl-CoA hydratase / 3-hydroxybutyryl-CoA epimerase: RE97_10560, RE97_15245.
  3-Oxoadipyl-CoA <=> Succinyl-CoA. Succinyl-CoA + Acetyl-CoA <=> CoA + 3-Oxoadipyl-CoA (R00829, EC 2.3.1.16). Catalysed by acetyl-CoA acyltransferase: RE97_02150, RE97_04475, RE97_05810, RE97_08825, RE97_15585, RE97_15780.
  5,10-Methylenetetrahydromethanopterin <=> 5-Methyl-5,6,7,8-tetrahydromethanopterin. 5,10-Methylenetetrahydromethanopterin + Reduced coenzyme F420 <=> 5-Methyl-5,6,7,8-tetrahydromethanopterin + Coenzyme F420 (R04464, EC 1.5.98.2). Catalysed by 5,10-methylenetetrahydromethanopterin reductase: RE97_15835.
  Acetate <=> Acetyl-CoA. ATP + Acetate + CoA <=> AMP + Diphosphate + Acetyl-CoA (R00235, EC 6.2.1.1). Catalysed by acetyl-CoA synthetase: RE97_17220.
  10-Formyltetrahydrofolate <=> 5,10-Methenyltetrahydrofolate. 5,10-Methenyltetrahydrofolate + H2O <=> 10-Formyltetrahydrofolate + H+ (R01655, EC 3.5.4.9). Catalysed by methylenetetrahydrofolate dehydrogenase (NADP+) / methenyltetrahydrofolate cyclohydrolase: RE97_01505.
  5,10-Methenyltetrahydrofolate <=> 5,10-Methylenetetrahydrofolate. 5,10-Methylenetetrahydrofolate + NADP+ <=> 5,10-Methenyltetrahydrofolate + NADPH (R01220, EC 1.5.1.5). Catalysed by methylenetetrahydrofolate dehydrogenase (NADP+) / methenyltetrahydrofolate cyclohydrolase: RE97_01505.
  E-Phenylitaconyl-CoA <=> (2S)-[(R)-Hydroxy(phenyl)methyl]succinyl-CoA. E-Phenylitaconyl-CoA + H2O <=> (2S)-[(R)-Hydroxy(phenyl)methyl]succinyl-CoA (R05599, EC 4.2.1.180). Catalysed by (E)-benzylidenesuccinyl-CoA hydratase: RE97_10740.
  (2R)-3-Sulfolactate <=> 3-Sulfopyruvate. (2R)-3-Sulfolactate + NAD+ <=> 3-Sulfopyruvate + NADH + H+ (R07136, EC 1.1.1.37). Catalysed by malate dehydrogenase: RE97_06330.
  L-Aspartate <=> 4-Phospho-L-aspartate. ATP + L-Aspartate <=> ADP + 4-Phospho-L-aspartate (R00480, EC 2.7.2.4). Catalysed by aspartate kinase: RE97_17715.
  4-Phospho-L-aspartate <=> L-Aspartate 4-semialdehyde. L-Aspartate 4-semialdehyde + Orthophosphate + NADP+ <=> 4-Phospho-L-aspartate + NADPH + H+ (R02291, EC 1.2.1.11). Catalysed by aspartate-semialdehyde dehydrogenase: RE97_17720.
  2-Hydroxycyclohexane-1-carbonyl-CoA <=> 2-Oxocyclohexane-1-carbonyl-CoA. 2-Hydroxycyclohexane-1-carbonyl-CoA + NAD+ <=> 2-Oxocyclohexane-1-carbonyl-CoA + NADH + H+ (R05582, EC 1.1.1.-). Catalysed by 2-hydroxycyclohexanecarboxyl-CoA dehydrogenase: RE97_03210, RE97_06405, RE97_15425, RE97_19890.
  3-Oxopropanoate <=> Acetyl-CoA. 3-Oxopropanoate + CoA + NAD+ <=> Acetyl-CoA + CO2 + NADH + H+ (R00705, EC 1.2.1.18, 1.2.1.27). Catalysed by malonate-semialdehyde dehydrogenase (acetylating) / methylmalonate-semialdehyde dehydrogenase: RE97_21610.
  3-Oxopropanoate <=> Acetyl-CoA. 3-Oxopropanoate + CoA + NADP+ <=> Acetyl-CoA + CO2 + NADPH + H+ (R00706, EC 1.2.1.18). Catalysed by malonate-semialdehyde dehydrogenase (acetylating) / methylmalonate-semialdehyde dehydrogenase: RE97_21610.
  D-Fructose 6-phosphate <=> D-Fructose 1,6-bisphosphate. ATP + D-Fructose 6-phosphate <=> ADP + D-Fructose 1,6-bisphosphate (R00756, EC 2.7.1.11). Catalysed by ATP-dependent phosphofructokinase / diphosphate-dependent phosphofructokinase: RE97_03700.
  Acetaldehyde <=> Acetate. Acetaldehyde + NAD+ + H2O <=> Acetate + NADH + H+ (R00710, EC 1.2.1.3). Catalysed by aldehyde dehydrogenase (NAD+): RE97_00525, RE97_00985, RE97_01250, RE97_06110, RE97_07375, RE97_15420, RE97_16225.
  Acetaldehyde <=> Acetate. Acetaldehyde + NADP+ + H2O <=> Acetate + NADPH + H+ (R00711, EC 1.2.1.-). Catalysed by aldehyde dehydrogenase: RE97_20260.
  Glycolate <=> Glyoxylate. Glycolate + Oxygen <=> Glyoxylate + Hydrogen peroxide (R00475, EC 1.1.3.15). Catalysed by glycolate dehydrogenase FAD-linked subunit: RE97_06455.
  Glycolate <=> Glyoxylate. Glycolate + Acceptor <=> Glyoxylate + Reduced acceptor (R00476, EC 1.1.99.14). Catalysed by glycolate dehydrogenase FAD-linked subunit: RE97_06455.
  Succinate + 2-Hydroxy-2,4-pentadienoate <=> 2-Hydroxy-6-oxonona-2,4-diene-1,9-dioate. 2-Hydroxy-2,4-pentadienoate + Succinate <=> 2-Hydroxy-6-oxonona-2,4-diene-1,9-dioate + H2O (R02603, EC 3.7.1.14). Catalysed by 2-hydroxy-6-oxonona-2,4-dienedioate hydrolase: RE97_15500, RE97_15745.
  (S)-Malate <=> Glyoxylate. (S)-Malate + CoA <=> Acetyl-CoA + H2O + Glyoxylate (R00472, EC 2.3.3.9). Catalysed by malate synthase: RE97_11400.
  Pyruvate <=> Phosphoenolpyruvate. ATP + Pyruvate <=> ADP + Phosphoenolpyruvate (R00200, EC 2.7.1.40). Catalysed by pyruvate kinase: RE97_12640.
  Phosphoenolpyruvate <=> Enolpyruvoyl-2-diphospho-5'-guanosine. Phosphoenolpyruvate + GTP <=> Enolpyruvoyl-2-diphospho-5'-guanosine + Diphosphate (R12646, EC 2.7.7.105). Catalysed by 2-phospho-L-lactate/phosphoenolpyruvate guanylyltransferase: RE97_03825.
  Enolpyruvoyl-2-diphospho-5'-guanosine + 7,8-Didemethyl-8-hydroxy-5-deazariboflavin <=> Dehydro coenzyme F420-0. Enolpyruvoyl-2-diphospho-5'-guanosine + 7,8-Didemethyl-8-hydroxy-5-deazariboflavin <=> GMP + Dehydro coenzyme F420-0 (R12648, EC 2.7.8.28). Catalysed by LPPG:FO 2-phospho-L-lactate transferase: RE97_01960.
  Dehydro coenzyme F420-0 <=> Coenzyme F420-0. Coenzyme F420-0 + FMN <=> Dehydro coenzyme F420-0 + Reduced FMN (R12720, EC 1.3.8.17). Catalysed by dehydro coenzyme F420 reductase / coenzyme F420-0:L-glutamate ligase / coenzyme F420-1:gamma-L-glutamate ligase: RE97_01955.
  Pyruvate <=> Acetyl-CoA. Pyruvate + CoA + NAD+ <=> Acetyl-CoA + CO2 + NADH + H+ (R00209, EC 1.2.1.104). Catalysed by pyruvate dehydrogenase E1 component: RE97_09155; dihydrolipoyl dehydrogenase: RE97_20280; pyruvate dehydrogenase E2 component (dihydrolipoyllysine-residue acetyltransferase): RE97_09350.
  Pyruvate + Succinate semialdehyde <=> 2,4-Dihydroxyhept-2-enedioate. Succinate semialdehyde + Pyruvate <=> 2,4-Dihydroxyhept-2-enedioate (R01647, EC 4.1.2.52). Catalysed by 4-hydroxy-2-oxoheptanedioate aldolase: RE97_00855.
  Succinate semialdehyde <=> Succinate. Succinate semialdehyde + NAD+ + H2O <=> Succinate + NADH + H+ (R00713, EC 1.2.1.16). Catalysed by succinate-semialdehyde dehydrogenase / glutarate-semialdehyde dehydrogenase: RE97_00475.
  Succinate semialdehyde <=> Succinate. Succinate semialdehyde + NADP+ + H2O <=> Succinate + NADPH + H+ (R00714, EC 1.2.1.16, 1.2.1.79). Catalysed by succinate-semialdehyde dehydrogenase / glutarate-semialdehyde dehydrogenase: RE97_00475.
  (S)-3-Hydroxybutanoyl-CoA <=> Acetoacetyl-CoA. (S)-3-Hydroxybutanoyl-CoA + NADP+ <=> Acetoacetyl-CoA + NADPH + H+ (R01976, EC 1.1.1.157). Catalysed by 3-hydroxybutyryl-CoA dehydrogenase: RE97_20310.
  Oxaloacetate <=> Phosphoenolpyruvate. GTP + Oxaloacetate <=> GDP + Phosphoenolpyruvate + CO2 (R00431, EC 4.1.1.32). Catalysed by phosphoenolpyruvate carboxykinase (GTP): RE97_00600.
  Oxaloacetate <=> Phosphoenolpyruvate. ITP + Oxaloacetate <=> IDP + Phosphoenolpyruvate + CO2 (R00726, EC 4.1.1.32). Catalysed by phosphoenolpyruvate carboxykinase (GTP): RE97_00600.
  Adipyl-CoA <=> 5-Carboxy-2-pentenoyl-CoA. Adipyl-CoA + FAD <=> 5-Carboxy-2-pentenoyl-CoA + FADH2 (R06943, EC 1.3.99.-). Catalysed by acyl-CoA dehydrogenase: RE97_07010.
  L-Glutamate <=> L-Glutamine. 2 L-Glutamate + NADP+ <=> L-Glutamine + 2-Oxoglutarate + NADPH + H+ (R00114, EC 1.4.1.13). Catalysed by glutamate synthase (NADPH) large chain: RE97_18430; glutamate synthase (NADPH) small chain: gltD.
  L-Glutamate <=> 2-Oxoglutarate. L-Glutamate + NAD+ + H2O <=> 2-Oxoglutarate + Ammonia + NADH + H+ (R00243, EC 1.4.1.2). Catalysed by glutamate dehydrogenase: RE97_07605.
  2-Oxoglutarate <=> Succinyl-CoA. 2-Oxoglutarate + CoA + NAD+ <=> Succinyl-CoA + CO2 + NADH + H+ (R08549, EC 1.2.1.105). Catalysed by dihydrolipoyl dehydrogenase: RE97_20280; multifunctional 2-oxoglutarate metabolism enzyme: kgd (RE97_06355).
  L-Glutamate <=> 4-Aminobutanoate. L-Glutamate <=> 4-Aminobutanoate + CO2 (R00261, EC 4.1.1.15). Catalysed by glutamate decarboxylase: RE97_21820.
  4-Aminobutanoate <=> Succinate semialdehyde. 4-Aminobutanoate + 2-Oxoglutarate <=> Succinate semialdehyde + L-Glutamate (R01648, EC 2.6.1.19). Catalysed by 4-aminobutyrate aminotransferase / (S)-3-amino-2-methylpropionate transaminase / 5-aminovalerate transaminase: RE97_13975.
  L-Glutamate <=> L-Glutamyl-tRNA(Glu). tRNA(Glu) + L-Glutamate + ATP <=> L-Glutamyl-tRNA(Glu) + Diphosphate + AMP (R05578, EC 6.1.1.17). Catalysed by glutamyl-tRNA synthetase: RE97_03775.
  L-Glutamyl-tRNA(Glu) <=> (S)-4-Amino-5-oxopentanoate. L-Glutamyl-tRNA(Glu) + NADPH + H+ <=> (S)-4-Amino-5-oxopentanoate + tRNA(Glu) + NADP+ (R04109, EC 1.2.1.70). Catalysed by glutamyl-tRNA reductase: RE97_20515.
  (S)-4-Amino-5-oxopentanoate <=> 5-Aminolevulinate. 5-Aminolevulinate <=> (S)-4-Amino-5-oxopentanoate (R02272, EC 5.4.3.8). Catalysed by glutamate-1-semialdehyde 2,1-aminomutase: RE97_20605.
  5-Aminolevulinate <=> Porphobilinogen. 2 5-Aminolevulinate <=> Porphobilinogen + 2 H2O (R00036, EC 4.2.1.24). Catalysed by porphobilinogen synthase: RE97_20530.
  Porphobilinogen <=> Hydroxymethylbilane. 4 Porphobilinogen + H2O <=> Hydroxymethylbilane + 4 Ammonia (R00084, EC 2.5.1.61). Catalysed by hydroxymethylbilane synthase: RE97_20520.
  Hydroxymethylbilane <=> Uroporphyrinogen III. Hydroxymethylbilane <=> Uroporphyrinogen III + H2O (R03165, EC 4.2.1.75). Catalysed by uroporphyrinogen-III synthase: RE97_00305; uroporphyrinogen III methyltransferase / synthase: RE97_20525.
  Uroporphyrinogen III <=> Precorrin 2. 2 S-Adenosyl-L-methionine + Uroporphyrinogen III <=> 2 S-Adenosyl-L-homocysteine + Precorrin 2 (R03194, EC 2.1.1.107). Catalysed by uroporphyrin-III C-methyltransferase / precorrin-2 dehydrogenase / sirohydrochlorin ferrochelatase: RE97_04370; uroporphyrinogen III methyltransferase / synthase: RE97_20525.
  Precorrin 2 <=> Sirohydrochlorin. Precorrin 2 + NAD+ <=> Sirohydrochlorin + NADH + H+ (R03947, EC 1.3.1.76). Catalysed by uroporphyrin-III C-methyltransferase / precorrin-2 dehydrogenase / sirohydrochlorin ferrochelatase: RE97_04370.
  Isocitrate <=> Glyoxylate. Isocitrate <=> Succinate + Glyoxylate (R00479, EC 4.1.3.1). Catalysed by isocitrate/methylisocitrate lyase: RE97_10935, RE97_20305.
  3-Phospho-D-glycerate <=> 3-Phosphonooxypyruvate. 3-Phospho-D-glycerate + NAD+ <=> 3-Phosphonooxypyruvate + NADH + H+ (R01513, EC 1.1.1.95). Catalysed by D-3-phosphoglycerate dehydrogenase / 2-oxoglutarate reductase: RE97_03755, RE97_21505.
  D-Fructose 6-phosphate <=> D-Erythrose 4-phosphate. D-Fructose 6-phosphate + Orthophosphate <=> Acetyl phosphate + D-Erythrose 4-phosphate + H2O (R00761, EC 4.1.2.22). Catalysed by xylulose-5-phosphate/fructose-6-phosphate phosphoketolase: RE97_11280.
  D-Fructose 6-phosphate <=> D-Fructose 1,6-bisphosphate. Diphosphate + D-Fructose 6-phosphate <=> Orthophosphate + D-Fructose 1,6-bisphosphate (R00764, EC 2.7.1.90). Catalysed by ATP-dependent phosphofructokinase / diphosphate-dependent phosphofructokinase: RE97_03700.
  D-Ribose 5-phosphate <=> 5-Phospho-alpha-D-ribose 1-diphosphate. ATP + D-Ribose 5-phosphate <=> AMP + 5-Phospho-alpha-D-ribose 1-diphosphate (R01049, EC 2.7.6.1). Catalysed by ribose-phosphate pyrophosphokinase: RE97_14300.
  L-Serine <=> O-Acetyl-L-serine. L-Serine + Acetyl-CoA <=> O-Acetyl-L-serine + CoA (R00586, EC 2.3.1.30). Catalysed by serine O-acetyltransferase: RE97_08490.
  Hydrogen sulfide + O-Acetyl-L-serine <=> Acetate + L-Cysteine. O-Acetyl-L-serine + Hydrogen sulfide <=> L-Cysteine + Acetate (R00897, EC 2.5.1.47). Catalysed by cysteine synthase: RE97_08495, RE97_17305.
  L-Serine <=> 5,10-Methylenetetrahydromethanopterin. L-Serine + 5,6,7,8-Tetrahydromethanopterin <=> 5,10-Methylenetetrahydromethanopterin + Glycine + H2O (R09099, EC 2.1.2.1). Catalysed by glycine hydroxymethyltransferase: RE97_05545.
  2-Phospho-D-glycerate <=> 3-Phospho-D-glycerate (R01518, EC 5.4.2.11). Catalysed by 2,3-bisphosphoglycerate-dependent phosphoglycerate mutase: gpmA (RE97_20405).
  alpha-D-Glucose 6-phosphate <=> beta-D-Fructose 6-phosphate (R02740, EC 5.3.1.9). Catalysed by glucose-6-phosphate isomerase: RE97_14765.
  Homogentisate <=> 4-Maleylacetoacetate. Homogentisate + Oxygen <=> 4-Maleylacetoacetate (R02519, EC 1.13.11.5). Catalysed by homogentisate 1,2-dioxygenase: RE97_02925.
